One subsystem of AGORA2 Blautia torques ERR2221189, a genome-scale metabolic model of Blautia torques ERR2221189, version 2.01: 3 reactions and 3 genes.

1. 2-Oxobutanoate formate lyase, EC 2.3.1.54
   2-Oxobutanoate + Coenzyme A -> Formate + Propanoyl-CoA  (cytosol)
   Genes: ERR2221189.contigs.RAST.CDS.1368

2. Phosphate acetyltransferase, EC 2.3.1.8
   hydrogenphosphate + Propanoyl-CoA -> Coenzyme A + Propanoyl phosphate  (cytosol)
   Genes: ERR2221189.contigs.RAST.CDS.788

3. Propionate kinase, EC 2.7.2.1
   ADP + Propanoyl phosphate <-> ATP + Propionate  (cytosol)
   Genes: ERR2221189.contigs.RAST.CDS.789

Genes: ERR2221189.contigs.RAST.CDS.1368, ERR2221189.contigs.RAST.CDS.789, ERR2221189.contigs.RAST.CDS.788

Subsystem: Propanoate metabolism